AGORA2 Enterococcus faecium TX0082: Citric acid cycle
Organism: Enterococcus faecium TX0082
8 reactions and 9 genes.

1. Malate Dehydrogenase (MDH), EC 1.1.1.299, 1.1.1.37
   L-malate + NAD+ <=> H+ + NADH + Oxaloacetate  (cytosol)
   Genes: 749520.3.1300_38.peg or 749520.3.1725_38.peg

2. ITP oxaloacetate carboxy lyase adding ITP phosphoenolpyruvate forming, irreversible (OAACLi)
   ITP(3-) + Oxaloacetate => CO2 + IDP(3-) + Phosphoenolpyruvate  (cytosol)
   Genes: HMPREF9522_RS10715 or coaC

3. phosphoenolpyruvate carboxykinase (PPCK), EC 4.1.1.49
   ATP + Oxaloacetate => ADP + CO2 + Phosphoenolpyruvate  (cytosol)
   Genes: 749520.3.357_20.peg

4. malic enzyme (NAD) (ME1), EC 1.1.1.38
   L-malate + NAD+ => CO2 + NADH + Pyruvate  (cytosol)
   Genes: HMPREF9522_RS13660 or WP_002296476.1

5. fumarate reductase (FRD2), EC 1.3.99.1
   Fumarate + Menaquinol 8 => Menaquinone 8 + Succinate  (cytosol)
   Genes: 749520.3.1501_22.peg

6. succinate dehydrogenase (SUCD1), EC 1.3.5.2
   FAD + Succinate <=> FADH2 + Fumarate  (cytosol)
   Genes: HMPREF9522_RS10700

7. fumarate reductase (FRD3), EC 1.3.99.1
   2-Demethylmenaquinol 8 + Fumarate => 2-Demethylmenaquinone 8 + Succinate  (cytosol)
   Genes: 749520.3.1501_22.peg

8. fumarate reductase (FRD7), EC 1.3.99.1
   Fumarate + Ubiquinol-8 => Ubiquinone-8 + Succinate  (cytosol)

Genes: 749520.3.1501_22.peg, 749520.3.1300_38.peg, 749520.3.1725_38.peg, HMPREF9522_RS13660, WP_002296476.1, HMPREF9522_RS10715, coaC, 749520.3.357_20.peg, HMPREF9522_RS10700